One subsystem of GCF_964250005.1 (pascalaldo/bigg_models_data), a genome-scale metabolic model of an organism or community that the file does not name: 125 reactions and 171 genes.
The model file names no subsystems; reactions are grouped by the subsystem or pathway that their identifiers have in BiGG, VMH, KEGG or MetaCyc, so a group may be only a fragment of its pathway.

1. 2  hydroxymethyl phenol transport inout via proton symport
   2 Hydroxymethyl phenol [extracellular space] + H+ [extracellular space] <-> 2 Hydroxymethyl phenol [cytosol] + H+ [cytosol]

2. 2 Phosphoglycolate transport inout via proton symport
   2-Phosphoglycolate [extracellular space] + H+ [extracellular space] <-> 2-Phosphoglycolate [cytosol] + H+ [cytosol]

3. N-Acetyl-D-glucosamine transport via PEP:Pyr PTS
   N-Acetyl-D-glucosamine [extracellular space] + Phosphoenolpyruvate [cytosol] -> N-Acetyl-D-glucosamine 6-phosphate [cytosol] + Pyruvate [cytosol]
   Genes: CLOINNGCF_964250005_18325 or (CLOINNGCF_964250005_04855 and CLOINNGCF_964250005_15485) or (CLOINNGCF_964250005_04855 and CLOINNGCF_964250005_08905 and CLOINNGCF_964250005_15485)

4. Galactose transport via PTS
   D-Galactose [extracellular space] + Phosphoenolpyruvate [cytosol] <-> D-Galactose 6-phosphate [cytosol] + Pyruvate [cytosol]
   Genes: CLOINNGCF_964250005_04855 and CLOINNGCF_964250005_15485

5. Lactose transport via PEP:Pyr PTS
   Lactose [extracellular space] + Phosphoenolpyruvate [cytosol] <-> Lactose-6-phosphate [cytosol] + Pyruvate [cytosol]

6. Dipeptide transport via ABC system ala-gln
   Ala-Gln [extracellular space] + ATP [cytosol] + H2O [cytosol] -> ADP [cytosol] + Ala-Gln [cytosol] + H+ [cytosol] + Phosphate [cytosol]

7. Dipeptide transport via ABC system ala-gly
   L-alanylglycine [extracellular space] + ATP [cytosol] + H2O [cytosol] -> ADP [cytosol] + L-alanylglycine [cytosol] + H+ [cytosol] + Phosphate [cytosol]

8. Dipeptide transport via ABC system ala-his
   Ala-His [extracellular space] + ATP [cytosol] + H2O [cytosol] -> ADP [cytosol] + Ala-His [cytosol] + H+ [cytosol] + Phosphate [cytosol]

9. Dipeptide transport via ABC system ala-leu
   Ala-Leu [extracellular space] + ATP [cytosol] + H2O [cytosol] -> ADP [cytosol] + Ala-Leu [cytosol] + H+ [cytosol] + Phosphate [cytosol]

10. Dipeptide transport via ABC system ala-thr
   Ala-L-Thr-L [extracellular space] + ATP [cytosol] + H2O [cytosol] -> ADP [cytosol] + Ala-L-Thr-L [cytosol] + H+ [cytosol] + Phosphate [cytosol]

11. L-alanine transport via ABC system
   L-Alanine [extracellular space] + ATP [cytosol] + H2O [cytosol] -> ADP [cytosol] + L-Alanine [cytosol] + H+ [cytosol] + Phosphate [cytosol]
   Genes: CLOINNGCF_964250005_08260 or CLOINNGCF_964250005_08265 or CLOINNGCF_964250005_17690 or (CLOINNGCF_964250005_15015 and CLOINNGCF_964250005_15020 and CLOINNGCF_964250005_15025 and CLOINNGCF_964250005_15030 and CLOINNGCF_964250005_15035)

12. Arbutin transport via PEPPyr PTS
   Arbutin [extracellular space] + Phosphoenolpyruvate [cytosol] -> Arbutin 6-phosphate [cytosol] + Pyruvate [cytosol]
   Genes: CLOINNGCF_964250005_16650 or (CLOINNGCF_964250005_04855 and CLOINNGCF_964250005_15485) or (CLOINNGCF_964250005_04855 and CLOINNGCF_964250005_10840 and CLOINNGCF_964250005_15485)

13. L-arabinose transport via ABC system, EC 3.6.3.17
   L-Arabinose [extracellular space] + ATP [cytosol] + H2O [cytosol] -> ADP [cytosol] + L-Arabinose [cytosol] + H+ [cytosol] + Phosphate [cytosol]
   Genes: CLOINNGCF_964250005_07180 and CLOINNGCF_964250005_07185

14. L-arabinose transport via proton symport
   L-Arabinose [extracellular space] + H+ [extracellular space] -> L-Arabinose [cytosol] + H+ [cytosol]
   Genes: CLOINNGCF_964250005_06895

15. L-ascorbate transport via PEP:Pyr PTS
   L-Ascorbate [extracellular space] + Phosphoenolpyruvate [cytosol] -> L-ascorbate-6-phosphate [cytosol] + Pyruvate [cytosol]
   Genes: CLOINNGCF_964250005_02755 and CLOINNGCF_964250005_02760 and CLOINNGCF_964250005_04855 and CLOINNGCF_964250005_15485

16. L-aspartate transport via ABC system, EC 3.6.3.21
   L-Aspartate [extracellular space] + ATP [cytosol] + H2O [cytosol] -> ADP [cytosol] + L-Aspartate [cytosol] + H+ [cytosol] + Phosphate [cytosol]
   Genes: CLOINNGCF_964250005_08260 or CLOINNGCF_964250005_08265 or CLOINNGCF_964250005_17690 or (CLOINNGCF_964250005_09665 and CLOINNGCF_964250005_17695)

17. Biotin ABC transporter
   ATP [cytosol] + Biotin [extracellular space] + H2O [cytosol] -> ADP [cytosol] + Biotin [cytosol] + H+ [cytosol] + Phosphate [cytosol]
   Genes: CLOINNGCF_964250005_08225 and CLOINNGCF_964250005_10860 and CLOINNGCF_964250005_10865 and CLOINNGCF_964250005_10870

18. Calcium efflux  via ABC system, EC 3.6.3.8
   ATP [cytosol] + Calcium [cytosol] + H2O [cytosol] -> ADP [cytosol] + Calcium [extracellular space] + H+ [cytosol] + Phosphate [cytosol]
   Genes: CLOINNGCF_964250005_05895

19. Cadmium transport out via ABC system, EC 3.6.3.3, 3.6.3.46
   ATP [cytosol] + Cadmium [cytosol] + H2O [cytosol] -> ADP [cytosol] + Cadmium [extracellular space] + H+ [cytosol] + Phosphate [cytosol]
   Genes: CLOINNGCF_964250005_17350

20. Choline sulfate transport in via ABC system
   ATP [cytosol] + Choline sulfate [extracellular space] + H2O [cytosol] -> ADP [cytosol] + Choline sulfate [cytosol] + H+ [cytosol] + Phosphate [cytosol]
   Genes: CLOINNGCF_964250005_09215 or CLOINNGCF_964250005_11485

21. L-cysteine transport via ABC system, EC 3.6.3.21
   ATP [cytosol] + L-Cysteine [extracellular space] + H2O [cytosol] -> ADP [cytosol] + L-Cysteine [cytosol] + H+ [cytosol] + Phosphate [cytosol]
   Genes: CLOINNGCF_964250005_08260 or CLOINNGCF_964250005_08265 or CLOINNGCF_964250005_11605 or CLOINNGCF_964250005_17690

22. D-alanine transport via proton symport
   D-Alanine [extracellular space] + H+ [extracellular space] -> D-Alanine [cytosol] + H+ [cytosol]
   Genes: CLOINNGCF_964250005_08415 or CLOINNGCF_964250005_17330

23. Dipeptide transport via ABC system  ala asp
   Ala L asp L [extracellular space] + ATP [cytosol] + H2O [cytosol] -> ADP [cytosol] + Ala L asp L [cytosol] + H+ [cytosol] + Phosphate [cytosol]
   Genes: CLOINNGCF_964250005_15045 and CLOINNGCF_964250005_15050 and CLOINNGCF_964250005_15055 and CLOINNGCF_964250005_15120

24. Dipeptide transport via ABC system  gly glu
   ATP [cytosol] + Gly glu L [extracellular space] + H2O [cytosol] -> ADP [cytosol] + Gly glu L [cytosol] + H+ [cytosol] + Phosphate [cytosol]
   Genes: CLOINNGCF_964250005_15045 and CLOINNGCF_964250005_15050 and CLOINNGCF_964250005_15055 and CLOINNGCF_964250005_15120

25. Dipeptide transport via ABC system  met ala
   ATP [cytosol] + H2O [cytosol] + Met L ala L C8H16N2O3S [extracellular space] -> ADP [cytosol] + H+ [cytosol] + Met L ala L C8H16N2O3S [cytosol] + Phosphate [cytosol]
   Genes: CLOINNGCF_964250005_15045 and CLOINNGCF_964250005_15050 and CLOINNGCF_964250005_15055 and CLOINNGCF_964250005_15120

26. Dipeptide transport via ABC system  gly asp
   ATP [cytosol] + Gly asp L [extracellular space] + H2O [cytosol] -> ADP [cytosol] + Gly asp L [cytosol] + H+ [cytosol] + Phosphate [cytosol]
   Genes: CLOINNGCF_964250005_15045 and CLOINNGCF_964250005_15050 and CLOINNGCF_964250005_15055 and CLOINNGCF_964250005_15120

27. Dipeptide transport via ABC system  gly pro L
   ATP [cytosol] + Gly pro L C7H12N2O3 [extracellular space] + H2O [cytosol] -> ADP [cytosol] + Gly pro L C7H12N2O3 [cytosol] + H+ [cytosol] + Phosphate [cytosol]
   Genes: CLOINNGCF_964250005_15045 and CLOINNGCF_964250005_15050 and CLOINNGCF_964250005_15055 and CLOINNGCF_964250005_15120

28. Dipeptide transport via ABC system  cgly
   ATP [cytosol] + Cys Gly [extracellular space] + H2O [cytosol] -> ADP [cytosol] + Cys Gly [cytosol] + H+ [cytosol] + Phosphate [cytosol]
   Genes: CLOINNGCF_964250005_15045 and CLOINNGCF_964250005_15050 and CLOINNGCF_964250005_15055 and CLOINNGCF_964250005_15120

29. Dipeptide transport via ABC system  ala glu
   Ala L glu L [extracellular space] + ATP [cytosol] + H2O [cytosol] -> ADP [cytosol] + Ala L glu L [cytosol] + H+ [cytosol] + Phosphate [cytosol]
   Genes: CLOINNGCF_964250005_15045 and CLOINNGCF_964250005_15050 and CLOINNGCF_964250005_15055 and CLOINNGCF_964250005_15120

30. Dipeptide transport via ABC system  gly asn
   ATP [cytosol] + Gly asn L [extracellular space] + H2O [cytosol] -> ADP [cytosol] + Gly asn L [cytosol] + H+ [cytosol] + Phosphate [cytosol]
   Genes: CLOINNGCF_964250005_15045 and CLOINNGCF_964250005_15050 and CLOINNGCF_964250005_15055 and CLOINNGCF_964250005_15120

31. D-serine transport via proton symport
   H+ [extracellular space] + D-Serine [extracellular space] -> H+ [cytosol] + D-Serine [cytosol]
   Genes: CLOINNGCF_964250005_17330

32. Ethanesulfonate transport via ABC system
   ATP [cytosol] + Ethanesulfonate [extracellular space] + H2O [cytosol] -> ADP [cytosol] + Ethanesulfonate [cytosol] + H+ [cytosol] + Phosphate [cytosol]
   Genes: CLOINNGCF_964250005_09500

33. Iron (II) transport via ABC system
   ATP [cytosol] + Fe2+ [extracellular space] + H2O [cytosol] -> ADP [cytosol] + Fe2+ [cytosol] + H+ [cytosol] + Phosphate [cytosol]
   Genes: CLOINNGCF_964250005_00645 or CLOINNGCF_964250005_03510 or CLOINNGCF_964250005_06690 or CLOINNGCF_964250005_09720 or (CLOINNGCF_964250005_06685 and CLOINNGCF_964250005_06690)

34. Iron (III) transport via ABC system, EC 3.6.3.30
   ATP [cytosol] + Iron (Fe3+) [extracellular space] + H2O [cytosol] -> ADP [cytosol] + Iron (Fe3+) [cytosol] + H+ [cytosol] + Phosphate [cytosol]
   Genes: CLOINNGCF_964250005_02035 or CLOINNGCF_964250005_02040 or CLOINNGCF_964250005_02045 or CLOINNGCF_964250005_10905 or (CLOINNGCF_964250005_02035 and CLOINNGCF_964250005_02040) or (CLOINNGCF_964250005_02035 and CLOINNGCF_964250005_02045) or (CLOINNGCF_964250005_02040 and CLOINNGCF_964250005_02045) or (CLOINNGCF_964250005_02035 and CLOINNGCF_964250005_02040 and CLOINNGCF_964250005_02045)

35. Iron  III  dicitrate transport via ABC system
   ATP [cytosol] + 2 Citrate [extracellular space] + Iron (Fe3+) [extracellular space] + H2O [cytosol] -> ADP [cytosol] + 2 Citrate [cytosol] + Iron (Fe3+) [cytosol] + H+ [cytosol] + Phosphate [cytosol]
   Genes: CLOINNGCF_964250005_02035 or CLOINNGCF_964250005_02045 or (CLOINNGCF_964250005_02035 and CLOINNGCF_964250005_02045)

36. D-fructose transport via PEP:Pyr PTS
   D-Fructose [extracellular space] + Phosphoenolpyruvate [cytosol] -> D-Fructose 1-phosphate [cytosol] + Pyruvate [cytosol]
   Genes: CLOINNGCF_964250005_04135 or CLOINNGCF_964250005_10370 or (CLOINNGCF_964250005_02730 and CLOINNGCF_964250005_08190) or (CLOINNGCF_964250005_05525 and CLOINNGCF_964250005_05530) or (CLOINNGCF_964250005_08750 and CLOINNGCF_964250005_08755) or (CLOINNGCF_964250005_08925 and CLOINNGCF_964250005_08930) or (CLOINNGCF_964250005_04140 and CLOINNGCF_964250005_04855 and CLOINNGCF_964250005_15485) or (CLOINNGCF_964250005_04855 and CLOINNGCF_964250005_09700 and CLOINNGCF_964250005_15485) or (CLOINNGCF_964250005_04855 and CLOINNGCF_964250005_09705 and CLOINNGCF_964250005_15485) or (CLOINNGCF_964250005_04855 and CLOINNGCF_964250005_09710 and CLOINNGCF_964250005_15485) or (CLOINNGCF_964250005_04855 and CLOINNGCF_964250005_10370 and CLOINNGCF_964250005_15485) or (CLOINNGCF_964250005_04855 and CLOINNGCF_964250005_15485 and CLOINNGCF_964250005_15840) or (CLOINNGCF_964250005_06640 and CLOINNGCF_964250005_18930 and CLOINNGCF_964250005_18935) or (CLOINNGCF_964250005_04600 and CLOINNGCF_964250005_10115 and CLOINNGCF_964250005_13275 and CLOINNGCF_964250005_18280) or (CLOINNGCF_964250005_09590 and CLOINNGCF_964250005_09595 and CLOINNGCF_964250005_09600 and CLOINNGCF_964250005_09610) or (CLOINNGCF_964250005_11060 and CLOINNGCF_964250005_13175 and CLOINNGCF_964250005_15680 and CLOINNGCF_964250005_21580) or (CLOINNGCF_964250005_04855 and CLOINNGCF_964250005_11160 and CLOINNGCF_964250005_11170 and CLOINNGCF_964250005_13280 and CLOINNGCF_964250005_15485)

37. Galactitol transport via PEP:Pyr PTS
   Galactitol [extracellular space] + Phosphoenolpyruvate [cytosol] -> Galactitol 1-phosphate [cytosol] + Pyruvate [cytosol]
   Genes: (CLOINNGCF_964250005_04855 and CLOINNGCF_964250005_15485) or (CLOINNGCF_964250005_02525 and CLOINNGCF_964250005_08640 and CLOINNGCF_964250005_16030) or (CLOINNGCF_964250005_02945 and CLOINNGCF_964250005_05350 and CLOINNGCF_964250005_16035) or (CLOINNGCF_964250005_05340 and CLOINNGCF_964250005_05350 and CLOINNGCF_964250005_16030) or (CLOINNGCF_964250005_04855 and CLOINNGCF_964250005_05350 and CLOINNGCF_964250005_08640 and CLOINNGCF_964250005_15485 and CLOINNGCF_964250005_16030)

38. D-glucosamine transport via PEP:Pyr PTS
   D-Glucosamine [extracellular space] + Phosphoenolpyruvate [cytosol] -> D-Glucosamine 6-phosphate [cytosol] + Pyruvate [cytosol]
   Genes: CLOINNGCF_964250005_10840 or (CLOINNGCF_964250005_04855 and CLOINNGCF_964250005_15485) or (CLOINNGCF_964250005_04855 and CLOINNGCF_964250005_15485 and CLOINNGCF_964250005_18325)

39. D-glucose transport via ABC system, EC 3.6.3.17
   ATP [cytosol] + D-Glucose [extracellular space] + H2O [cytosol] -> ADP [cytosol] + D-Glucose [cytosol] + H+ [cytosol] + Phosphate [cytosol]
   Genes: CLOINNGCF_964250005_06785 or (CLOINNGCF_964250005_05440 and CLOINNGCF_964250005_07180 and CLOINNGCF_964250005_07185)

40. D-glucose transport via PEP:Pyr PTS
   D-Glucose [extracellular space] + Phosphoenolpyruvate [cytosol] -> D-Glucose 6-phosphate [cytosol] + Pyruvate [cytosol]
   Genes: CLOINNGCF_964250005_09630 or CLOINNGCF_964250005_10840 or CLOINNGCF_964250005_11665 or CLOINNGCF_964250005_18335 or (CLOINNGCF_964250005_04520 and CLOINNGCF_964250005_16650) or (CLOINNGCF_964250005_04855 and CLOINNGCF_964250005_08905 and CLOINNGCF_964250005_15485) or (CLOINNGCF_964250005_04855 and CLOINNGCF_964250005_09700 and CLOINNGCF_964250005_15485) or (CLOINNGCF_964250005_04855 and CLOINNGCF_964250005_09705 and CLOINNGCF_964250005_15485) or (CLOINNGCF_964250005_04855 and CLOINNGCF_964250005_09710 and CLOINNGCF_964250005_15485) or (CLOINNGCF_964250005_04855 and CLOINNGCF_964250005_08905 and CLOINNGCF_964250005_09690 and CLOINNGCF_964250005_15485)

41. L-glutamine transport via ABC system, EC 3.6.3.21
   ATP [cytosol] + L-Glutamine [extracellular space] + H2O [cytosol] -> ADP [cytosol] + L-Glutamine [cytosol] + H+ [cytosol] + Phosphate [cytosol]
   Genes: CLOINNGCF_964250005_08260 or CLOINNGCF_964250005_08265 or CLOINNGCF_964250005_11605 or CLOINNGCF_964250005_17690

42. L-glutamate transport via ABC system, EC 3.6.3.21
   ATP [cytosol] + L-Glutamate [extracellular space] + H2O [cytosol] -> ADP [cytosol] + L-Glutamate [cytosol] + H+ [cytosol] + Phosphate [cytosol]
   Genes: CLOINNGCF_964250005_08260 or CLOINNGCF_964250005_08265 or CLOINNGCF_964250005_17690 or (CLOINNGCF_964250005_09665 and CLOINNGCF_964250005_17695)

43. Na+/glutamate symport
   L-Glutamate [extracellular space] + Sodium [extracellular space] -> L-Glutamate [cytosol] + Sodium [cytosol]
   Genes: CLOINNGCF_964250005_10880

44. Glycine betaine transport via ABC system
   ATP [cytosol] + Glycine betaine [extracellular space] + H2O [cytosol] -> ADP [cytosol] + Glycine betaine [cytosol] + H+ [cytosol] + Phosphate [cytosol]
   Genes: CLOINNGCF_964250005_09215 or CLOINNGCF_964250005_11485 or CLOINNGCF_964250005_20780 or (CLOINNGCF_964250005_09215 and CLOINNGCF_964250005_20185 and CLOINNGCF_964250005_20190)

45. Sn-Glycerol 3-phosphate transport via ABC system, EC 3.6.3.20
   ATP [cytosol] + Glycerol 3-phosphate [extracellular space] + H2O [cytosol] -> ADP [cytosol] + Glycerol 3-phosphate [cytosol] + H+ [cytosol] + Phosphate [cytosol]
   Genes: CLOINNGCF_964250005_05440

46. Gly-Cys ABC transporters
   ATP [cytosol] + Gly-Cys [extracellular space] + H2O [cytosol] -> ADP [cytosol] + Gly-Cys [cytosol] + Phosphate [cytosol]

47. Dipeptide transport via ABC system gly-gln
   ATP [cytosol] + Gly-Gln [extracellular space] + H2O [cytosol] -> ADP [cytosol] + Gly-Gln [cytosol] + H+ [cytosol] + Phosphate [cytosol]

48. Tripeptide transport
   ATP [cytosol] + Glycine-glycine-glutamine tripeptide [extracellular space] + H2O [cytosol] -> ADP [cytosol] + Glycine-glycine-glutamine tripeptide [cytosol] + H+ [cytosol] + Phosphate [cytosol]

49. Gly-Leu ABC transporters
   ATP [cytosol] + Gly-Leu [extracellular space] + H2O [cytosol] -> ADP [cytosol] + Gly-Leu [cytosol] + Phosphate [cytosol]

50. Dipeptide transport via ABC system gly-met
   ATP [cytosol] + Gly-Met [extracellular space] + H2O [cytosol] -> ADP [cytosol] + Gly-Met [cytosol] + H+ [cytosol] + Phosphate [cytosol]

51. Gly-Phe ABC transporters
   ATP [cytosol] + Gly-Phe [extracellular space] + H2O [cytosol] -> ADP [cytosol] + Gly-Phe [cytosol] + Phosphate [cytosol]

52. Gly-Try ABC transporters
   ATP [cytosol] + Gly-Tyr [extracellular space] + H2O [cytosol] -> ADP [cytosol] + Gly-Tyr [cytosol] + Phosphate [cytosol]

53. Glutathione transport
   ATP [cytosol] + Reduced glutathione [extracellular space] + H2O [cytosol] -> ADP [cytosol] + Reduced glutathione [cytosol] + H+ [cytosol] + Phosphate [cytosol]
   Genes: CLOINNGCF_964250005_04880 or CLOINNGCF_964250005_09665 or CLOINNGCF_964250005_11605

54. H2s transport (diffusion)
   Hydrogen sulfide [cytosol] <-> Hydrogen sulfide [extracellular space]
   Genes: none (spontaneous)

55. L-histidine transport via ABC system, EC 3.6.3.21
   ATP [cytosol] + H2O [cytosol] + L-Histidine [extracellular space] -> ADP [cytosol] + H+ [cytosol] + L-Histidine [cytosol] + Phosphate [cytosol]
   Genes: CLOINNGCF_964250005_08260 or CLOINNGCF_964250005_08265 or CLOINNGCF_964250005_17690

56. Hydroxymethl pyrimidine phosphate ABC transport
   4-Amino-5-hydroxymethyl-2-methylpyrimidine [extracellular space] + ATP [cytosol] + H2O [cytosol] -> 4-Amino-5-hydroxymethyl-2-methylpyrimidine [cytosol] + ADP [cytosol] + H+ [cytosol] + Phosphate [cytosol]

57. Hydroquinone transport inout via proton symport
   H+ [extracellular space] + Hydroquinone [extracellular space] <-> H+ [cytosol] + Hydroquinone [cytosol]

58. L-isoleucine transport via ABC system
   ATP [cytosol] + H2O [cytosol] + L-Isoleucine [extracellular space] -> ADP [cytosol] + H+ [cytosol] + L-Isoleucine [cytosol] + Phosphate [cytosol]
   Genes: CLOINNGCF_964250005_08260 or CLOINNGCF_964250005_08265 or CLOINNGCF_964250005_17690 or (CLOINNGCF_964250005_15015 and CLOINNGCF_964250005_15020 and CLOINNGCF_964250005_15025 and CLOINNGCF_964250005_15030 and CLOINNGCF_964250005_15035)

59. L isoleucine reversible transport via proton symport
   H+ [extracellular space] + L-Isoleucine [extracellular space] -> H+ [cytosol] + L-Isoleucine [cytosol]
   Genes: CLOINNGCF_964250005_06795 or CLOINNGCF_964250005_21925 or (CLOINNGCF_964250005_06795 and CLOINNGCF_964250005_06800)

60. Inositol transport in via ABC transport
   ATP [cytosol] + H2O [cytosol] + Myo-Inositol [extracellular space] -> ADP [cytosol] + H+ [cytosol] + Myo-Inositol [cytosol] + Phosphate [cytosol]
   Genes: CLOINNGCF_964250005_06785

61. Potassium ABC transporter, EC 3.6.3.10, 3.6.3.12
   ATP [cytosol] + H2O [cytosol] + Potassium [extracellular space] -> ADP [cytosol] + H+ [cytosol] + Potassium [cytosol] + Phosphate [cytosol]
   Genes: CLOINNGCF_964250005_06290 or (CLOINNGCF_964250005_06280 and CLOINNGCF_964250005_06285)

62. Potassium transport via uniport (facilitated diffusion)
   Potassium [extracellular space] <-> Potassium [cytosol]
   Genes: CLOINNGCF_964250005_06255 or CLOINNGCF_964250005_13750 or (CLOINNGCF_964250005_06260 and CLOINNGCF_964250005_06265)

63. L-leucine transport via ABC system
   ATP [cytosol] + H2O [cytosol] + L-Leucine [extracellular space] -> ADP [cytosol] + H+ [cytosol] + L-Leucine [cytosol] + Phosphate [cytosol]
   Genes: CLOINNGCF_964250005_08260 or CLOINNGCF_964250005_08265 or CLOINNGCF_964250005_17690 or (CLOINNGCF_964250005_15015 and CLOINNGCF_964250005_15020 and CLOINNGCF_964250005_15025 and CLOINNGCF_964250005_15030 and CLOINNGCF_964250005_15035)

64. L leucine reversible transport via proton symport
   H+ [extracellular space] + L-Leucine [extracellular space] -> H+ [cytosol] + L-Leucine [cytosol]
   Genes: CLOINNGCF_964250005_06795 or CLOINNGCF_964250005_21925 or (CLOINNGCF_964250005_06795 and CLOINNGCF_964250005_06800)

65. Tripeptide transport
   ATP [cytosol] + H2O [cytosol] + Lysine-glutamine-glycine tripeptide [extracellular space] -> ADP [cytosol] + H+ [cytosol] + Lysine-glutamine-glycine tripeptide [cytosol] + Phosphate [cytosol]

66. MALTHPabc
   ATP [cytosol] + H2O [cytosol] + Maltoheptaose [extracellular space] -> ADP [cytosol] + H+ [cytosol] + Maltoheptaose [cytosol] + Phosphate [cytosol]
   Genes: CLOINNGCF_964250005_06785

67. Maltohexaose transport via ABC system
   ATP [cytosol] + H2O [cytosol] + Maltohexaose [extracellular space] -> ADP [cytosol] + H+ [cytosol] + Maltohexaose [cytosol] + Phosphate [cytosol]
   Genes: CLOINNGCF_964250005_06915

68. Maltotriose transport via ABC system, EC 3.6.3
   ATP [cytosol] + H2O [cytosol] + Maltotriose [extracellular space] -> ADP [cytosol] + H+ [cytosol] + Maltotriose [cytosol] + Phosphate [cytosol]
   Genes: CLOINNGCF_964250005_06915

69. Maltose transport via ABC system, EC 3.6.3.19
   ATP [cytosol] + H2O [cytosol] + Maltose [extracellular space] -> ADP [cytosol] + H+ [cytosol] + Maltose [cytosol] + Phosphate [cytosol]
   Genes: CLOINNGCF_964250005_06785 or CLOINNGCF_964250005_06900 or CLOINNGCF_964250005_06915 or (CLOINNGCF_964250005_05440 and CLOINNGCF_964250005_07180 and CLOINNGCF_964250005_07185)

70. Maltose transport via PEP:Pyr PTS
   Maltose [extracellular space] + Phosphoenolpyruvate [cytosol] -> Maltose 6'-phosphate [cytosol] + Pyruvate [cytosol]
   Genes: (CLOINNGCF_964250005_04520 and CLOINNGCF_964250005_16650) or (CLOINNGCF_964250005_02585 and CLOINNGCF_964250005_04855 and CLOINNGCF_964250005_15485) or (CLOINNGCF_964250005_04855 and CLOINNGCF_964250005_08905 and CLOINNGCF_964250005_09690 and CLOINNGCF_964250005_15485)

71. Malate HNa lactate antiporter
   2 H+ [extracellular space] + L-Lactate [cytosol] + L-Malate [extracellular space] + Sodium [cytosol] -> 2 H+ [cytosol] + L-Lactate [extracellular space] + L-Malate [cytosol] + Sodium [extracellular space]
   Genes: CLOINNGCF_964250005_10975

72. Na+/malate symporter
   L-Malate [extracellular space] + Sodium [extracellular space] -> L-Malate [periplasm] + Sodium [periplasm]

73. D-mannose transport via PEP:Pyr PTS
   D-Mannose [extracellular space] + Phosphoenolpyruvate [cytosol] -> D-Mannose 6-phosphate [cytosol] + Pyruvate [cytosol]
   Genes: (CLOINNGCF_964250005_02730 and CLOINNGCF_964250005_08190) or (CLOINNGCF_964250005_05530 and CLOINNGCF_964250005_08925) or (CLOINNGCF_964250005_08925 and CLOINNGCF_964250005_09120) or (CLOINNGCF_964250005_04855 and CLOINNGCF_964250005_09700 and CLOINNGCF_964250005_15485) or (CLOINNGCF_964250005_04855 and CLOINNGCF_964250005_09705 and CLOINNGCF_964250005_15485) or (CLOINNGCF_964250005_04855 and CLOINNGCF_964250005_09710 and CLOINNGCF_964250005_15485) or (CLOINNGCF_964250005_04855 and CLOINNGCF_964250005_12945 and CLOINNGCF_964250005_15485) or (CLOINNGCF_964250005_06640 and CLOINNGCF_964250005_18930 and CLOINNGCF_964250005_18935) or (CLOINNGCF_964250005_04600 and CLOINNGCF_964250005_10115 and CLOINNGCF_964250005_13275 and CLOINNGCF_964250005_18280) or (CLOINNGCF_964250005_04855 and CLOINNGCF_964250005_05525 and CLOINNGCF_964250005_08905 and CLOINNGCF_964250005_15485) or (CLOINNGCF_964250005_09590 and CLOINNGCF_964250005_09595 and CLOINNGCF_964250005_09600 and CLOINNGCF_964250005_09610) or (CLOINNGCF_964250005_11060 and CLOINNGCF_964250005_13175 and CLOINNGCF_964250005_15680 and CLOINNGCF_964250005_21580)

74. L-Methionine S-oxide transport via ABC system
   ATP [cytosol] + H2O [cytosol] + L-Methionine Sulfoxide [extracellular space] -> ADP [cytosol] + H+ [cytosol] + L-Methionine Sulfoxide [cytosol] + Phosphate [cytosol]
   Genes: CLOINNGCF_964250005_06750

75. L-Methionine R-oxide transport via ABC system
   ATP [cytosol] + H2O [cytosol] + L-methionine-R-sulfoxide [extracellular space] -> ADP [cytosol] + H+ [cytosol] + L-methionine-R-sulfoxide [cytosol] + Phosphate [cytosol]
   Genes: CLOINNGCF_964250005_06750

76. L methionine S oxide transport via ABC system
   ATP [cytosol] + H2O [cytosol] + L Methionine S oxide [extracellular space] -> ADP [cytosol] + H+ [cytosol] + L Methionine S oxide [cytosol] + Phosphate [cytosol]
   Genes: CLOINNGCF_964250005_06740 or CLOINNGCF_964250005_17690

77. L-methionine transport via ABC system
   ATP [cytosol] + H2O [cytosol] + L-Methionine [extracellular space] -> ADP [cytosol] + H+ [cytosol] + L-Methionine [cytosol] + Phosphate [cytosol]
   Genes: CLOINNGCF_964250005_06740 or CLOINNGCF_964250005_08260 or CLOINNGCF_964250005_08265 or CLOINNGCF_964250005_17690 or CLOINNGCF_964250005_19245 or (CLOINNGCF_964250005_06740 and CLOINNGCF_964250005_06745) or (CLOINNGCF_964250005_06750 and CLOINNGCF_964250005_19245)

78. Magnesium transport in/out via permease (no H+)
   Magnesium [cytosol] <-> Magnesium [extracellular space]
   Genes: CLOINNGCF_964250005_06345 or CLOINNGCF_964250005_10510 or CLOINNGCF_964250005_11720 or CLOINNGCF_964250005_17315 or CLOINNGCF_964250005_17465

79. Mannitol transport via PEP:Pyr PTS
   D-Mannitol [extracellular space] + Phosphoenolpyruvate [cytosol] -> D-Mannitol 1-phosphate [cytosol] + Pyruvate [cytosol]
   Genes: CLOINNGCF_964250005_18435 or (CLOINNGCF_964250005_04855 and CLOINNGCF_964250005_15485) or (CLOINNGCF_964250005_04855 and CLOINNGCF_964250005_15485 and CLOINNGCF_964250005_18430) or (CLOINNGCF_964250005_04855 and CLOINNGCF_964250005_15485 and CLOINNGCF_964250005_18435)

80. Manganese transport via ABC system, EC 3.6.3.35
   ATP [cytosol] + H2O [cytosol] + Manganese [extracellular space] -> ADP [cytosol] + H+ [cytosol] + Manganese [cytosol] + Phosphate [cytosol]
   Genes: CLOINNGCF_964250005_01815 or CLOINNGCF_964250005_02035 or CLOINNGCF_964250005_15355

81. Methanesulfonate transport via ABC system
   ATP [cytosol] + H2O [cytosol] + Methanesulfonate [extracellular space] -> ADP [cytosol] + H+ [cytosol] + Methanesulfonate [cytosol] + Phosphate [cytosol]
   Genes: CLOINNGCF_964250005_09500

82. Sodium proton antiporter (H:NA is 2)
   2 H+ [extracellular space] + Sodium [cytosol] -> 2 H+ [cytosol] + Sodium [extracellular space]
   Genes: CLOINNGCF_964250005_18865

83. Phosphate transport via ABC system, EC 3.6.3.27
   ATP [cytosol] + H2O [cytosol] + Phosphate [extracellular space] -> ADP [cytosol] + H+ [cytosol] + 2 Phosphate [cytosol]
   Genes: CLOINNGCF_964250005_00030 or CLOINNGCF_964250005_00035 or CLOINNGCF_964250005_00040 or CLOINNGCF_964250005_05030 or CLOINNGCF_964250005_13380 or (CLOINNGCF_964250005_00025 and CLOINNGCF_964250005_00040)

84. Tripeptide Opp3 transport
   ATP [cytosol] + H2O [cytosol] + Proline-histidine-glutamine tripeptide [extracellular space] -> ADP [cytosol] + H+ [cytosol] + Phosphate [cytosol] + Proline-histidine-glutamine tripeptide [cytosol]
   Genes: CLOINNGCF_964250005_15055

85. L-proline transport via ABC system
   ATP [cytosol] + H2O [cytosol] + L-Proline [extracellular space] -> ADP [cytosol] + H+ [cytosol] + Phosphate [cytosol] + L-Proline [cytosol]
   Genes: CLOINNGCF_964250005_08260 or CLOINNGCF_964250005_08265 or CLOINNGCF_964250005_09215 or CLOINNGCF_964250005_17690 or (CLOINNGCF_964250005_09210 and CLOINNGCF_964250005_19810)

86. Putrescine transport via ABC system, EC 3.6.3.31
   ATP [cytosol] + H2O [cytosol] + Putrescine [extracellular space] -> ADP [cytosol] + H+ [cytosol] + Phosphate [cytosol] + Putrescine [cytosol]
   Genes: CLOINNGCF_964250005_10905 or CLOINNGCF_964250005_13690 or (CLOINNGCF_964250005_10905 and CLOINNGCF_964250005_21945) or (CLOINNGCF_964250005_21945 and CLOINNGCF_964250005_22060) or (CLOINNGCF_964250005_21935 and CLOINNGCF_964250005_21940 and CLOINNGCF_964250005_21945)

87. Raffinose transport in via proton symport
   H+ [extracellular space] + Raffinose [extracellular space] -> H+ [cytosol] + Raffinose [cytosol]

88. Riboflavin transport in via proton symport
   H+ [extracellular space] + Riboflavin C17H20N4O6 [extracellular space] -> H+ [cytosol] + Riboflavin C17H20N4O6 [cytosol]
   Genes: CLOINNGCF_964250005_21170 or (CLOINNGCF_964250005_10860 and CLOINNGCF_964250005_10865 and CLOINNGCF_964250005_10870)

89. Salicin transport via PEP:Pyr PTS
   Phosphoenolpyruvate [cytosol] + Salicin [extracellular space] -> Pyruvate [cytosol] + Salicin 6-phosphate [cytosol]
   Genes: CLOINNGCF_964250005_16650 or (CLOINNGCF_964250005_04855 and CLOINNGCF_964250005_15485) or (CLOINNGCF_964250005_04855 and CLOINNGCF_964250005_10840 and CLOINNGCF_964250005_15485)

90. Tripeptide transport
   ATP [cytosol] + H2O [cytosol] + Serine-glutamine-glycine tripeptide [extracellular space] -> ADP [cytosol] + H+ [cytosol] + Phosphate [cytosol] + Serine-glutamine-glycine tripeptide [cytosol]
   Genes: CLOINNGCF_964250005_15055

91. Siderophore Mediated Iron Acquisition: Staphyloferrin B transport via ABC
   ATP [cytosol] + H2O [cytosol] + Iron bound extracellular staphyloferrin A [extracellular space] -> ADP [cytosol] + Fe2+ [cytosol] + H+ [cytosol] + Phosphate [cytosol] + Staphyloferrin A [cytosol]
   Genes: CLOINNGCF_964250005_00645

92. Siderophore Mediated Iron Acquisition: Staphyloferrin A export
   ATP [cytosol] + H2O [cytosol] + Staphyloferrin A [cytosol] -> ADP [cytosol] + H+ [cytosol] + Phosphate [cytosol] + Staphyloferrin A [extracellular space]
   Genes: CLOINNGCF_964250005_00645

93. STFRNAt
   Staphyloferrin A [cytosol] -> Staphyloferrin A [extracellular space]
   Genes: CLOINNGCF_964250005_21135

94. Sulfate transport in via proton symport
   H+ [extracellular space] + Sulfate [extracellular space] -> H+ [cytosol] + Sulfate [cytosol]
   Genes: CLOINNGCF_964250005_06240

95. Spermidine transport via ABC system, EC 3.6.3.31
   ATP [cytosol] + H2O [cytosol] + Spermidine [extracellular space] -> ADP [cytosol] + H+ [cytosol] + Phosphate [cytosol] + Spermidine [cytosol]
   Genes: CLOINNGCF_964250005_13690 or CLOINNGCF_964250005_21935 or CLOINNGCF_964250005_21945 or (CLOINNGCF_964250005_10905 and CLOINNGCF_964250005_21945) or (CLOINNGCF_964250005_21945 and CLOINNGCF_964250005_22060)

96. Sucrose transport via PEP:Pyr PTS
   Phosphoenolpyruvate [cytosol] + Sucrose [extracellular space] -> Pyruvate [cytosol] + Sucrose 6-phosphate [cytosol]
   Genes: (CLOINNGCF_964250005_04855 and CLOINNGCF_964250005_15485) or (CLOINNGCF_964250005_04855 and CLOINNGCF_964250005_15485 and CLOINNGCF_964250005_18325)

97. Sulfoacetate transport via ABC system
   ATP [cytosol] + H2O [cytosol] + Sulfoacetate [extracellular space] -> ADP [cytosol] + H+ [cytosol] + Phosphate [cytosol] + Sulfoacetate [cytosol]
   Genes: CLOINNGCF_964250005_09500

98. Sulfate transport via ABC system, EC 3.6.3.25
   ATP [cytosol] + H2O [cytosol] + Sulfate [extracellular space] -> ADP [cytosol] + H+ [cytosol] + Phosphate [cytosol] + Sulfate [cytosol]
   Genes: CLOINNGCF_964250005_10175 or CLOINNGCF_964250005_10905 or CLOINNGCF_964250005_13690

99. Sulfur diffusion
   Sulfur [extracellular space] <-> Sulfur [cytosol]
   Genes: none (spontaneous)

100. Trehalose transport via PEP:Pyr PTS, EC 2.7.1.69
   Phosphoenolpyruvate [cytosol] + Trehalose [extracellular space] -> Pyruvate [cytosol] + Alpha,alpha'-Trehalose 6-phosphate [cytosol]
   Genes: CLOINNGCF_964250005_04855 and CLOINNGCF_964250005_15485

101. Uracil transport in via proton symport
   H+ [extracellular space] + Uracil [extracellular space] -> H+ [cytosol] + Uracil [cytosol]
   Genes: CLOINNGCF_964250005_05900

102. L-valine transport via ABC system
   ATP [cytosol] + H2O [cytosol] + L-Valine [extracellular space] -> ADP [cytosol] + H+ [cytosol] + Phosphate [cytosol] + L-Valine [cytosol]
   Genes: CLOINNGCF_964250005_08260 or CLOINNGCF_964250005_08265 or CLOINNGCF_964250005_17690 or (CLOINNGCF_964250005_15015 and CLOINNGCF_964250005_15020 and CLOINNGCF_964250005_15025 and CLOINNGCF_964250005_15030 and CLOINNGCF_964250005_15035)

103. L valine reversible transport via proton symport
   H+ [extracellular space] + L-Valine [extracellular space] -> H+ [cytosol] + L-Valine [cytosol]
   Genes: CLOINNGCF_964250005_06795 or CLOINNGCF_964250005_21925 or (CLOINNGCF_964250005_06795 and CLOINNGCF_964250005_06800)

104. Xanthine transport in via proton symport
   H+ [extracellular space] + Xanthine [extracellular space] -> H+ [cytosol] + Xanthine [cytosol]
   Genes: CLOINNGCF_964250005_02055

105. D-xylose transport via ABC system
   ATP [cytosol] + H2O [cytosol] + D-Xylose [extracellular space] -> ADP [cytosol] + H+ [cytosol] + Phosphate [cytosol] + D-Xylose [cytosol]
   Genes: (CLOINNGCF_964250005_01020 and CLOINNGCF_964250005_01030) or (CLOINNGCF_964250005_04865 and CLOINNGCF_964250005_04870 and CLOINNGCF_964250005_04875)

106. D-xylose transport in via proton symport
   H+ [extracellular space] + D-Xylose [extracellular space] -> H+ [cytosol] + D-Xylose [cytosol]
   Genes: CLOINNGCF_964250005_06895

107. Zinc transport via ABC system, EC 3.6.3.5
   ATP [cytosol] + H2O [cytosol] + Zinc [extracellular space] -> ADP [cytosol] + H+ [cytosol] + Phosphate [cytosol] + Zinc [cytosol]
   Genes: CLOINNGCF_964250005_04795 or CLOINNGCF_964250005_04915 or CLOINNGCF_964250005_11315 or CLOINNGCF_964250005_17350 or CLOINNGCF_964250005_18470 or (CLOINNGCF_964250005_01810 and CLOINNGCF_964250005_04885) or (CLOINNGCF_964250005_03620 and CLOINNGCF_964250005_11315)

108. Facilitated diffusion
   Folate [extracellular space] -> Folate [cytosol]
   Genes: CLOINNGCF_964250005_10860 and CLOINNGCF_964250005_10865 and CLOINNGCF_964250005_10870

109. Acetoin transport via ABC system
   R Acetoin [extracellular space] + ATP [cytosol] + H2O [cytosol] -> R Acetoin [cytosol] + ADP [cytosol] + H+ [cytosol] + Phosphate [cytosol]
   Genes: CLOINNGCF_964250005_01760 or (CLOINNGCF_964250005_01755 and CLOINNGCF_964250005_02550 and CLOINNGCF_964250005_19245)

110. Acetoin efflux  via ABC system
   R Acetoin [cytosol] + ATP [cytosol] + H2O [cytosol] -> R Acetoin [extracellular space] + ADP [cytosol] + H+ [cytosol] + Phosphate [cytosol]
   Genes: CLOINNGCF_964250005_01755 and CLOINNGCF_964250005_02550 and CLOINNGCF_964250005_19245

111. Choline transport via ABC system
   ATP [cytosol] + Choline [extracellular space] + H2O [cytosol] -> ADP [cytosol] + Choline [cytosol] + H+ [cytosol] + Phosphate [cytosol]
   Genes: CLOINNGCF_964250005_09215 or CLOINNGCF_964250005_11485 or CLOINNGCF_964250005_20780 or (CLOINNGCF_964250005_09215 and CLOINNGCF_964250005_20185 and CLOINNGCF_964250005_20190)

112. T00114b
   ATP [cytosol] + Choline [cytosol] + H2O [cytosol] -> ADP [cytosol] + Choline [extracellular space] + H+ [cytosol] + Phosphate [cytosol]

113. Cobalt (Co+2) transport via diffusion (extracellular to cytoplasm)
   Co2+ [cytosol] <-> Co2+ [extracellular space]
   Genes: CLOINNGCF_964250005_06345 or CLOINNGCF_964250005_17315 or CLOINNGCF_964250005_17465

114. Cobalt transport via ABC system
   ATP [cytosol] + Co2+ [extracellular space] + H2O [cytosol] -> ADP [cytosol] + Co2+ [cytosol] + H+ [cytosol] + Phosphate [cytosol]
   Genes: CLOINNGCF_964250005_07335 or (CLOINNGCF_964250005_01810 and CLOINNGCF_964250005_04885) or (CLOINNGCF_964250005_10860 and CLOINNGCF_964250005_10865 and CLOINNGCF_964250005_10870)

115. Copper transport via ABC system, EC 3.6.3.4
   ATP [cytosol] + Copper [extracellular space] + H2O [cytosol] -> ADP [cytosol] + Copper [cytosol] + H+ [cytosol] + Phosphate [cytosol]
   Genes: CLOINNGCF_964250005_07040 or CLOINNGCF_964250005_09745

116. Copper export via ATPase, EC 3.6.3.4
   ATP [cytosol] + Copper [cytosol] + H2O [cytosol] -> ADP [cytosol] + Copper [extracellular space] + H+ [cytosol] + Phosphate [cytosol]
   Genes: CLOINNGCF_964250005_09745 or CLOINNGCF_964250005_13620

117. D-methionine transport via ABC system
   ATP [cytosol] + H2O [cytosol] + D-Methionine [extracellular space] -> ADP [cytosol] + H+ [cytosol] + D-Methionine [cytosol] + Phosphate [cytosol]
   Genes: CLOINNGCF_964250005_06740 or CLOINNGCF_964250005_17690 or CLOINNGCF_964250005_19245 or (CLOINNGCF_964250005_06740 and CLOINNGCF_964250005_06745) or (CLOINNGCF_964250005_06750 and CLOINNGCF_964250005_15540) or (CLOINNGCF_964250005_06750 and CLOINNGCF_964250005_15555)

118. Methionine antiporter
   H+ [extracellular space] + D-Methionine [cytosol] -> H+ [cytosol] + D-Methionine [extracellular space]
   Genes: CLOINNGCF_964250005_15600

119. Nickel transport via ABC system, EC 3.6.3.24
   ATP [cytosol] + H2O [cytosol] + Nickel [extracellular space] -> ADP [cytosol] + H+ [cytosol] + Nickel [cytosol] + Phosphate [cytosol]
   Genes: CLOINNGCF_964250005_04795 or CLOINNGCF_964250005_15555 or CLOINNGCF_964250005_18470 or (CLOINNGCF_964250005_01810 and CLOINNGCF_964250005_04885)

120. Nickel transport in/out via permease(noH+)
   Nickel [cytosol] <-> Nickel [extracellular space]
   Genes: CLOINNGCF_964250005_06345

121. D-ribose transport via ABC system, EC 3.6.3.17
   ATP [cytosol] + H2O [cytosol] + D-Ribose [extracellular space] -> ADP [cytosol] + H+ [cytosol] + Phosphate [cytosol] + D-Ribose [cytosol]
   Genes: CLOINNGCF_964250005_01025 or CLOINNGCF_964250005_01030 or CLOINNGCF_964250005_03620 or CLOINNGCF_964250005_06785 or (CLOINNGCF_964250005_01030 and CLOINNGCF_964250005_05455) or (CLOINNGCF_964250005_01020 and CLOINNGCF_964250005_01030 and CLOINNGCF_964250005_05455) or (CLOINNGCF_964250005_05440 and CLOINNGCF_964250005_07180 and CLOINNGCF_964250005_07185)

122. D ribose transport out via ABC system
   ATP [cytosol] + H2O [cytosol] + D-Ribose [cytosol] -> ADP [cytosol] + H+ [cytosol] + Phosphate [cytosol] + D-Ribose [extracellular space]
   Genes: CLOINNGCF_964250005_01030 and CLOINNGCF_964250005_05455

Boundary reactions, extracellular space, both ways: 4-Hydroxy-benzyl alcohol; Coenzyme A; Chloride.

Genes: CLOINNGCF_964250005_18325, CLOINNGCF_964250005_04855, CLOINNGCF_964250005_15485, CLOINNGCF_964250005_08905, CLOINNGCF_964250005_01760, CLOINNGCF_964250005_01755, CLOINNGCF_964250005_02550, CLOINNGCF_964250005_19245, CLOINNGCF_964250005_08260, CLOINNGCF_964250005_08265, CLOINNGCF_964250005_17690, CLOINNGCF_964250005_15015, CLOINNGCF_964250005_15020, CLOINNGCF_964250005_15025, CLOINNGCF_964250005_15030, CLOINNGCF_964250005_15035, CLOINNGCF_964250005_16650, CLOINNGCF_964250005_10840, CLOINNGCF_964250005_07180, CLOINNGCF_964250005_07185, CLOINNGCF_964250005_06895, CLOINNGCF_964250005_02755, CLOINNGCF_964250005_02760, CLOINNGCF_964250005_09665, CLOINNGCF_964250005_17695, CLOINNGCF_964250005_08225, CLOINNGCF_964250005_10860, CLOINNGCF_964250005_10865, CLOINNGCF_964250005_10870, CLOINNGCF_964250005_05895, CLOINNGCF_964250005_17350, CLOINNGCF_964250005_09215, CLOINNGCF_964250005_11485, CLOINNGCF_964250005_20780, CLOINNGCF_964250005_20185, CLOINNGCF_964250005_20190, CLOINNGCF_964250005_06345, CLOINNGCF_964250005_17315, CLOINNGCF_964250005_17465, CLOINNGCF_964250005_07335, CLOINNGCF_964250005_01810, CLOINNGCF_964250005_04885, CLOINNGCF_964250005_11605, CLOINNGCF_964250005_07040, CLOINNGCF_964250005_09745, CLOINNGCF_964250005_13620, CLOINNGCF_964250005_08415, CLOINNGCF_964250005_17330, CLOINNGCF_964250005_15045, CLOINNGCF_964250005_15050, CLOINNGCF_964250005_15055, CLOINNGCF_964250005_15120, CLOINNGCF_964250005_09500, CLOINNGCF_964250005_00645, CLOINNGCF_964250005_03510, CLOINNGCF_964250005_06690, CLOINNGCF_964250005_09720, CLOINNGCF_964250005_06685, CLOINNGCF_964250005_02035, CLOINNGCF_964250005_02040, CLOINNGCF_964250005_02045, CLOINNGCF_964250005_10905, CLOINNGCF_964250005_04135, CLOINNGCF_964250005_10370, CLOINNGCF_964250005_02730, CLOINNGCF_964250005_08190, CLOINNGCF_964250005_05525, CLOINNGCF_964250005_05530, CLOINNGCF_964250005_08750, CLOINNGCF_964250005_08755, CLOINNGCF_964250005_08925, CLOINNGCF_964250005_08930, CLOINNGCF_964250005_04140, CLOINNGCF_964250005_09700, CLOINNGCF_964250005_09705, CLOINNGCF_964250005_09710, CLOINNGCF_964250005_15840, CLOINNGCF_964250005_06640, CLOINNGCF_964250005_18930, CLOINNGCF_964250005_18935, CLOINNGCF_964250005_04600, CLOINNGCF_964250005_10115, CLOINNGCF_964250005_13275, CLOINNGCF_964250005_18280, CLOINNGCF_964250005_09590, CLOINNGCF_964250005_09595, CLOINNGCF_964250005_09600, CLOINNGCF_964250005_09610, CLOINNGCF_964250005_11060, CLOINNGCF_964250005_13175, CLOINNGCF_964250005_15680, CLOINNGCF_964250005_21580, CLOINNGCF_964250005_11160, CLOINNGCF_964250005_11170, CLOINNGCF_964250005_13280, CLOINNGCF_964250005_02525, CLOINNGCF_964250005_08640, CLOINNGCF_964250005_16030, CLOINNGCF_964250005_02945, CLOINNGCF_964250005_05350, CLOINNGCF_964250005_16035, CLOINNGCF_964250005_05340, CLOINNGCF_964250005_06785, CLOINNGCF_964250005_05440, CLOINNGCF_964250005_09630, CLOINNGCF_964250005_11665, CLOINNGCF_964250005_18335, CLOINNGCF_964250005_04520, CLOINNGCF_964250005_09690, CLOINNGCF_964250005_10880, CLOINNGCF_964250005_04880, CLOINNGCF_964250005_06795, CLOINNGCF_964250005_21925, CLOINNGCF_964250005_06800, CLOINNGCF_964250005_06290, CLOINNGCF_964250005_06280, CLOINNGCF_964250005_06285, CLOINNGCF_964250005_06255, CLOINNGCF_964250005_13750, CLOINNGCF_964250005_06260, CLOINNGCF_964250005_06265, CLOINNGCF_964250005_06915, CLOINNGCF_964250005_06900, CLOINNGCF_964250005_02585, CLOINNGCF_964250005_10975, CLOINNGCF_964250005_09120, CLOINNGCF_964250005_12945, CLOINNGCF_964250005_06740, CLOINNGCF_964250005_06745, CLOINNGCF_964250005_06750, CLOINNGCF_964250005_15540, CLOINNGCF_964250005_15555, CLOINNGCF_964250005_15600, CLOINNGCF_964250005_10510, CLOINNGCF_964250005_11720, CLOINNGCF_964250005_18435, CLOINNGCF_964250005_18430, CLOINNGCF_964250005_01815, CLOINNGCF_964250005_15355, CLOINNGCF_964250005_18865, CLOINNGCF_964250005_04795, CLOINNGCF_964250005_18470, CLOINNGCF_964250005_00030, CLOINNGCF_964250005_00035, CLOINNGCF_964250005_00040, CLOINNGCF_964250005_05030, CLOINNGCF_964250005_13380, CLOINNGCF_964250005_00025, CLOINNGCF_964250005_09210, CLOINNGCF_964250005_19810, CLOINNGCF_964250005_13690, CLOINNGCF_964250005_21945, CLOINNGCF_964250005_22060, CLOINNGCF_964250005_21935, CLOINNGCF_964250005_21940, CLOINNGCF_964250005_21170, CLOINNGCF_964250005_01025, CLOINNGCF_964250005_01030, CLOINNGCF_964250005_03620, CLOINNGCF_964250005_05455, CLOINNGCF_964250005_01020, CLOINNGCF_964250005_06240, CLOINNGCF_964250005_21135, CLOINNGCF_964250005_10175, CLOINNGCF_964250005_05900, CLOINNGCF_964250005_02055, CLOINNGCF_964250005_04865, CLOINNGCF_964250005_04870, CLOINNGCF_964250005_04875, CLOINNGCF_964250005_04915, CLOINNGCF_964250005_11315

Subsystem: Transport